One subsystem of Model Exported from COBRA Toolbox (emilpaulitz/PCM), a genome-scale metabolic model of an organism or community that the file does not name: 113 reactions and 9 genes.

reaction | equation | compartment | EC | gene rule | PMID
t_CLT | gamma-L-Glutamyl-L-cysteine [chloroplast] => gamma-L-Glutamyl-L-cysteine [cytosol] | several | - | - | -
glycolate transporter | Glycolate [chloroplast] <=> Glycolate [cytosol] + photorespiration exchange constraint [chloroplast] | several | - | - | -
glycerate transporter | Glycerate [chloroplast] <=> D-glycerate [cytosol] + photorespiration exchange constraint [chloroplast] | several | - | - | -
t_MEX | Maltose [chloroplast] => Maltose [cytosol] | several | - | - | -
t_PPT | Orthophosphate [chloroplast] + Phosphoenolpyruvate [cytosol] <=> Orthophosphate [cytosol] + Phosphoenolpyruvate [chloroplast] | several | - | - | -
t_XPT_E4P | Orthophosphate [chloroplast] + D-Erythrose 4-phosphate [cytosol] => Orthophosphate [cytosol] + Erythrose 4-phosphate [chloroplast] | several | - | - | -
t_XPT_R5P | Orthophosphate [chloroplast] + D-Ribulose 5-phosphate [cytosol] => Orthophosphate [cytosol] + Ribulose 5-phosphate [chloroplast] | several | - | - | -
t_XPT_X5P | Orthophosphate [chloroplast] + D-Xylulose 5-phosphate [cytosol] => Orthophosphate [cytosol] + Xylulose 5-phosphate [chloroplast] | several | - | - | -
t_pGlcT | Glucose [chloroplast] => Glucose [cytosol] | several | - | - | -
AC diffusion | Acetate [cytosol] <=> Acetate [chloroplast] | several | - | - | -
Brittle1 protein transporter | Adenosine 5-monophosphate [chloroplast] => Adenosine 5-monophosphate [cytosol] | several | - | - | -
NAD transporter | Adenosine 5-monophosphate [chloroplast] + NAD+ [cytosol] <=> NAD+ [chloroplast] + Adenosine 5-monophosphate [cytosol] | several | - | - | -
Brittle1 protein transporter | Adenosine 5-diphosphate [chloroplast] => Adenosine 5-diphosphate [cytosol] | several | - | - | -
t_NTT | Adenosine 5-triphosphate [cytosol] + Adenosine 5-diphosphate [chloroplast] <=> Adenosine 5-triphosphate [chloroplast] + Adenosine 5-diphosphate [cytosol] | several | - | - | -
Brittle1 protein transporter | Adenosine 5-triphosphate [chloroplast] => Adenosine 5-triphosphate [cytosol] | several | - | - | -
Import Pi | 3 Adenosine 5-triphosphate [cytosol] + 3 H2O, water [cytosol] => 3 Adenosine 5-diphosphate [cytosol] + Orthophosphate [chloroplast] + 2 Orthophosphate [cytosol] + 3 H+, proton [chloroplast] | several | - | - | -
NAD transporter | Adenosine 5-diphosphate [chloroplast] + NAD+ [cytosol] <=> NAD+ [chloroplast] + Adenosine 5-diphosphate [cytosol] | several | - | - | -
transport, PC | H+, proton [cytosol] <=> H+, proton [chloroplast] | several | - | - | -
Tr_Pyr_H_hc | H+, proton [cytosol] + Pyruvate [cytosol] <=> Pyruvate [chloroplast] + H+, proton [chloroplast] | several | - | - | -
Tr_Pyr_Mal_hc | Pyruvate [chloroplast] + Malate [cytosol] <=> Malate [chloroplast] + Pyruvate [cytosol] | several | - | - | -
t_DiT1 | alpha-Ketoglutarate, 2-Oxoglutarate [cytosol] + Malate [chloroplast] => alpha-Ketoglutarate, 2-Oxoglutarate [chloroplast] + Malate [cytosol] | several | - | - | -
t_DiT2 | Glutamate [chloroplast] + Malate [cytosol] => Glutamate [cytosol] + Malate [chloroplast] | several | - | - | -
Glu importer | Glutamate [cytosol] => Glutamate [chloroplast] | several | - | - | -
t_DiT1b | Oxaloacetate [cytosol] + Malate [chloroplast] => Oxaloacetate [chloroplast] + Malate [cytosol] | several | - | - | -
Nucleotide transporter | Adenosine 5-triphosphate [cytosol] + Adenosine 5-diphosphate [chloroplast] + Orthophosphate [chloroplast] => Adenosine 5-triphosphate [chloroplast] + Adenosine 5-diphosphate [cytosol] + Orthophosphate [cytosol] | several | - | - | -
transport, CAs | N-Carbamoyl-L-aspartate [chloroplast] <=> N-Carbamoyl-L-aspartate [cytosol] + Pyrimidine (precursor) ex-/import pseudo metabolite [chloroplast] | several | - | - | -
transport, Uracil | H+, proton [cytosol] + Uracil [cytosol] + Pyrimidine (precursor) ex-/import pseudo metabolite [chloroplast] => H+, proton [chloroplast] + Uracil [chloroplast] | several | - | ATJea_5G12500 | -
transport, CMP | Cytidine 5-monophosphate [chloroplast] <=> Cytidine 5-monophosphate [cytosol] | several | - | - | -
CO2 diffusion | CO2, carbon dioxide [cytosol] <=> CO2, carbon dioxide [chloroplast] | several | - | - | -
transport, Coenzyme-A | CoA [cytosol] <=> CoA [chloroplast] | several | - | - | -
transport, CTP | Cytidine triphosphate [cytosol] <=> Cytidine triphosphate [chloroplast] | several | - | - | -
Fum exporter | Fumarate [chloroplast] => Fumarate [cytosol] | several | - | - | -
transport, GDP | Guanosine diphosphate [cytosol] <=> Guanosine diphosphate [chloroplast] | several | - | - | -
G6P exporter | Orthophosphate [chloroplast] + beta-D-glucose 6-phosphate [cytosol] => Orthophosphate [cytosol] + beta-D-glucose 6-phosphate [chloroplast] | several | - | - | -
transport, GTP | Guanosine triphosphate [cytosol] <=> Guanosine triphosphate [chloroplast] | several | - | - | -
H2O diffusion | H2O, water [cytosol] <=> H2O, water [chloroplast] | several | - | - | -
H2S diffusion | Hydrosulfide [cytosol] <=> Hydrosulfide [chloroplast] | several | - | - | -
H-Cys exporter | Homocysteine [chloroplast] => Homocysteine [cytosol] | several | - | - | -
transport, MOB | 3-Methyl-2-oxobutanoate [chloroplast] <=> 3-Methyl-2-oxobutanoate [cytosol] | several | - | - | -
transport, NAR | Nicotinic acid ribonucleotide [chloroplast] <=> Nicotinic acid ribonucleotide [cytosol] | several | - | - | -
NAD transporter | NAD+ [cytosol] <=> NAD+ [chloroplast] | several | - | - | -
NO2 transporter | Nitrite [cytosol] => Nitrite [chloroplast] | several | - | - | -
O2 diffusion | O2, oxygen [cytosol] <=> O2, oxygen [chloroplast] | several | - | - | -
Phe exporter | Phenylalanine [chloroplast] => Phenylalanine [cytosol] | several | - | - | -
Polyol transporter 5 | D-Ribose [cytosol] => D-Ribose [chloroplast] | several | - | - | -
PRPP exporter | 5-Phosphoribosyl 1-pyrophosphate [chloroplast] => 5-Phosphoribosyl 1-pyrophosphate [cytosol] | several | - | - | -
Ser exporter | Serine [chloroplast] => Serine [cytosol] | several | - | - | -
SO4 diffusion | Sulfate [cytosol] <=> Sulfate [chloroplast] | several | - | - | -
TP/Pi translocator | Orthophosphate [cytosol] + Glyceraldehyde 3-phosphate [chloroplast] <=> Orthophosphate [chloroplast] + Glyceraldehyde 3-phosphate [cytosol] | several | - | - | -
TP/Pi translocator | Orthophosphate [cytosol] + Dihydroxyacetone phosphate [chloroplast] <=> Orthophosphate [chloroplast] + Dihydroxyacetone phosphate [cytosol] | several | - | - | -
transport, dAD | (R)-N6-dihydrolipoyl-L-lysyl-(protein) [cytosol] <=> (R)-N6-dihydrolipoyl-L-lysyl-(protein) [chloroplast] | several | - | - | -
transport, SA | Shikimate [chloroplast] <=> Shikimate [cytosol] | several | - | - | -
Lys exporter | Lysine [chloroplast] => Lysine [cytosol] | several | - | - | -
ABC Acyl Transporter D family member 2, chloroplastic | [FA0705] CoA 16:0 [Palmitoyl-CoA] [outerChloroplastEnvelopeMembrane] => [FA0705] CoA 16:0 [Palmitoyl-CoA] [cytosol] | several | - | ATJea_1G50900 | -
ABC Acyl Transporter D family member 2, chloroplastic | [FA0705] CoA 18:0 [Stearoyl-CoA] [outerChloroplastEnvelopeMembrane] => [FA0705] CoA 18:0 [Stearoyl-CoA] [cytosol] | several | - | ATJea_1G50900 | -
ABC Acyl Transporter D family member 2, chloroplastic | [FA0705] CoA 18:1(9Z) [Oleoyl-CoA] [outerChloroplastEnvelopeMembrane] => [FA0705] CoA 18:1(9Z) [Oleoyl-CoA] [cytosol] | several | - | ATJea_1G50900 | -
protein FATTY ACID EXPORT 1, chloroplastic | [FA0101] FA 16:0 [chloroplast] => [FA0101] FA 16:0 [outerChloroplastEnvelopeMembrane] | several | - | ATJea_3G52590 | -
protein FATTY ACID EXPORT 1, chloroplastic | [FA0101] FA 18:0 [chloroplast] => [FA0101] FA 18:0 [outerChloroplastEnvelopeMembrane] | several | - | ATJea_3G52590 | -
Protein FATTY ACID EXPORT 1, chloroplastic | [FA0101] FA 18:1(9Z) [chloroplast] => [FA0101] FA 18:1(9Z) [outerChloroplastEnvelopeMembrane] | several | - | ATJea_3G52590 | -
transport, PC | [GP0101] PC(16:0/18:2(9Z,12Z)) [cytosol] <=> [GP0101] PC(16:0/18:2(9Z,12Z)) [outerChloroplastEnvelopeMembrane] | several | - | - | -
transport, PC | [GP0101] PC(18:1(9Z)_18:2(9Z,12Z)) [cytosol] <=> [GP0101] PC(18:1(9Z)_18:2(9Z,12Z)) [outerChloroplastEnvelopeMembrane] | several | - | - | -
transport, PC | [GP0101] PC(18:2(9Z,12Z)/18:2(9Z,12Z)) [cytosol] <=> [GP0101] PC(18:2(9Z,12Z)/18:2(9Z,12Z)) [outerChloroplastEnvelopeMembrane] | several | - | - | -
transport, PA | [GP1001] PA(16:0/18:2(9Z,12Z)), eukaryotic [outerChloroplastEnvelopeMembrane] => [GP1001] PA(16:0/18:2(9Z,12Z)), eukaryotic [chloroplastMembrane] | several | - | ATJea_1G28350 and At1g27695 and ATJea_1G58280 and At3g06960 and ATJea_3G29540 | -
transport, PA | [GP1001] PA(18:1(9Z)_18:2(9Z,12Z)) [outerChloroplastEnvelopeMembrane] => [GP1001] PA(18:1(9Z)_18:2(9Z,12Z)) [chloroplastMembrane] | several | - | ATJea_1G28350 and At1g27695 and ATJea_1G58280 and At3g06960 and ATJea_3G29540 | -
transport, PA | [GP1001] PA(18:2(9Z,12Z)/18:2(9Z,12Z)) [outerChloroplastEnvelopeMembrane] => [GP1001] PA(18:2(9Z,12Z)/18:2(9Z,12Z)) [chloroplastMembrane] | several | - | ATJea_1G28350 and At1g27695 and ATJea_1G58280 and At3g06960 and ATJea_3G29540 | -
fatty acid binding proteins | [FA0705] CoA 18:2(9Z,12Z) [Linoleoyl-CoA] [chloroplastMembrane] => [FA0705] CoA 18:2(9Z,12Z) [Linoleoyl-CoA] [cytosol] | several | - | ATJea_1G50900 | -
fatty acid binding proteins | [FA0705] CoA 18:3(9Z,12Z,15Z) [Linolenoyl-CoA] [chloroplastMembrane] => [FA0705] CoA 18:3(9Z,12Z,15Z) [Linolenoyl-CoA] [cytosol] | several | - | ATJea_1G50900 | -
transport, beta-GG | 3-beta-D-Galactosyl-sn-glycerol [chloroplast] <=> 3-beta-D-Galactosyl-sn-glycerol [cytosol] | several | - | - | -
transport, OPDA | [FA0201] FA 18:4;O [(15Z)-12-Oxophyto-10,15-dienoate] [chloroplastMembrane] <=> [FA0201] FA 18:4;O [(15Z)-12-Oxophyto-10,15-dienoate] [cytosol] | several | - | - | -
transport, tRNA | tRNA(Glu) [cytosol] <=> tRNA(Glu) [chloroplast] | several | - | - | -
adomet / adohcy exchange | S-Adenosylmethionine [chloroplast] + Adenosylhomocysteine [cytosol] <=> Adenosylhomocysteine [chloroplast] + S-Adenosylmethionine [cytosol] | several | - | - | -
Ammonia transporter | Ammonia [cytosol] => Ammonia [chloroplast] | several | - | - | -
Xanthoxin transporter, precursor for ABA production | Xanthoxin [chloroplast] => Xanthoxin [cytosol] | several | - | - | -
p-ABA transporter, precursor for THF production | 4-Aminobenzoate; p-ABA [chloroplast] => 4-Aminobenzoate; p-ABA [cytosol] + THF biosynthesis ex-/import constraint [chloroplast] | several | - | - | -
Tr_THF | 5,6,7,8-Tetrahydrofolate [cytosol] + THF biosynthesis ex-/import constraint [chloroplast] <=> 5,6,7,8-Tetrahydrofolate [chloroplast] | several | - | - | -
trans-zeatin riboside transporter, precursor for zeatin/cytokininin production | trans-Zeatin riboside [chloroplast] => trans-Zeatin riboside [cytosol] | several | - | - | -
riboflavin transporter | Riboflavin [chloroplast] => Riboflavin [cytosol] | several | - | - | -
2-Oxoglutaramate transporter | 2-Oxoglutaramate [cytosol] => 2-Oxoglutaramate [chloroplast] | several | - | - | -
2-Oxosuccinamate transporter | 2-Oxosuccinamate [cytosol] => 2-Oxosuccinamate [chloroplast] | several | - | - | -
Transport of Deoxycytidine from rest of the cell | Deoxycytidine [cytosol] => Deoxycytidine [chloroplast] | several | - | - | -
Transport of dCMP from rest of the cell | dCMP [cytosol] => dCMP [chloroplast] | several | - | - | -
Sucrose transporter | Sucrose [cytosol] => Sucrose [chloroplast] | several | - | At5g59250 | -
3-Aminopropanal transporter | 3-Aminopropanal [cytosol] => 3-Aminopropanal [chloroplast] | several | - | - | -
Transport of Lactoylglutathione to rest of the cell | (R)-S-Lactoylglutathione [chloroplast] => (R)-S-Lactoylglutathione [cytosol] | several | - | - | -
Transport of Methylglyoxal from rest of the cell | Methylglyoxal [cytosol] => Methylglyoxal [chloroplast] | several | - | - | -
Transport of alpha,alpha-Trehalose to rest of the cell | alpha,alpha-Trehalose [chloroplast] => alpha,alpha-Trehalose [cytosol] | several | - | - | -
Transport of GDP-L-fucose to rest of the cell | GDP-L-fucose [chloroplast] => GDP-L-fucose [cytosol] | several | - | - | -
Transport of Octanoic acid to rest of the cell | Octanoic acid [chloroplast] => Octanoic acid [cytosol] | several | - | - | -
Transport of Decanoic acid to rest of the cell | Decanoic acid [chloroplast] => Decanoic acid [cytosol] | several | - | - | -
Transport of Dodecanoic acid to rest of the cell | Dodecanoic acid [chloroplast] => Dodecanoic acid [cytosol] | several | - | - | -
Transport of Tetradecanoic acid to rest of the cell | Tetradecanoic acid [chloroplast] => Tetradecanoic acid [cytosol] | several | - | - | -
Transport of 9beta-Pimara-7,15-diene to rest of the cell | 9beta-Pimara-7,15-diene [chloroplast] => 9beta-Pimara-7,15-diene [cytosol] | several | - | - | -
Transport of Sandaracopimaradiene to rest of the cell | (+)-Sandaracopimaradiene [chloroplast] => (+)-Sandaracopimaradiene [cytosol] | several | - | - | -
Transport of ent-Isokaurene to rest of the cell | ent-Isokaurene [chloroplast] => ent-Isokaurene [cytosol] | several | - | - | -
Transport of primary fluorescent chlorophyll catabolite to rest of the cell | Primary fluorescent chlorophyll catabolite [chloroplast] => Primary fluorescent chlorophyll catabolite [cytosol] | several | - | - | -
Transport of ent-kaurene to rest of the cell | ent-Kaurene [chloroplast] => ent-Kaurene [cytosol] | several | - | - | -
Transport of alpha-Tocopherol to rest of the cell | alpha-Tocopherol [chloroplast] => alpha-Tocopherol [cytosol] | several | - | - | -
Transport of Pyridoxal phosphate; vitamin B6 from rest of the cell | Pyridoxal phosphate [cytosol] => Pyridoxal phosphate [chloroplast] | several | - | - | -
Diffusion of selenate (analogously to SO4) | Selenate [cytosol] <=> Selenate [chloroplast] | several | - | - | -
Transport of Selenohomocysteine | Selenohomocysteine [chloroplast] => Selenohomocysteine [cytosol] | several | - | - | -
Choline transporter | Choline [cytosol] => Choline [chloroplast] | several | - | - | -
transport of tryptophan | L-Tryptophan [chloroplast] => Melatonin biosynthesis ex-/import constraint [chloroplast] + L-Tryptophan [cytosol] | several | - | - | -
transport of serotonin | Melatonin biosynthesis ex-/import constraint [chloroplast] + Serotonin [cytosol] => Serotonin [chloroplast] | several | - | - | -
transport of 5-methoxytryptamine | Melatonin biosynthesis ex-/import constraint [chloroplast] + 5-Methoxytryptamine [cytosol] => 5-Methoxytryptamine [chloroplast] | several | - | - | -
transport of N-Acetylserotonin | N-Acetylserotonin [chloroplast] => Melatonin precursor export pseudo metabolite [chloroplast] + N-Acetylserotonin [cytosol] | several | - | - | -
transport of melatonin | Melatonin [chloroplast] => Melatonin precursor export pseudo metabolite [chloroplast] + Melatonin [cytosol] | several | - | - | -
CO diffusion of the chloroplast | CO [chloroplast] => CO [cytosol] | several | - | - | -
Transport of Putrescine to rest of the cell | Putrescine [chloroplast] => Putrescine [cytosol] | several | - | - | -
Transport of Succinate to rest of the cell | Succinate [chloroplast] => Succinate [cytosol] | several | - | - | -
Transport of myo-Inositol to rest of the cell | myo-Inositol [chloroplast] => myo-Inositol [cytosol] | several | - | - | -
t TPT DAP | Orthophosphate [cytosol] + Dihydroxyacetone phosphate [chloroplast] + 3-Phosphoglycerate [cytosol] => Orthophosphate [chloroplast] + Dihydroxyacetone phosphate [cytosol] + 3-Phosphoglycerate [chloroplast] | several | - | - | -
TP/Pi translocator | Orthophosphate [cytosol] + 3-Phosphoglycerate [chloroplast] <=> Orthophosphate [chloroplast] + 3-Phosphoglycerate [cytosol] | several | - | - | -
t TPT G3P | Orthophosphate [cytosol] + Glyceraldehyde 3-phosphate [chloroplast] + 3-Phosphoglycerate [cytosol] => Orthophosphate [chloroplast] + Glyceraldehyde 3-phosphate [cytosol] + 3-Phosphoglycerate [chloroplast] | several | - | - | -

Subsystem: transport